One subsystem of AGORA2 Escherichia coli 93 001, a genome-scale metabolic model of Escherichia coli 93 001, version 2.01: 28 reactions and 18 genes.

- 2-Octaprenyl-3-methyl-6-methoxy-1,4-benzoquinone + Nicotinamide adenine dinucleotide phosphate - reduced + O2 → Water + Nicotinamide adenine dinucleotide phosphate + 2-Octaprenyl-3-methyl-5-hydroxy-6-methoxy-1,4-benzoquinone in the cytosol. oxidoreductase (EC 1.14.13.-), encoded by 1005481.3.947_16.peg.
- S-Adenosyl-L-methionine + 2-Octaprenyl-3-methyl-5-hydroxy-6-methoxy-1,4-benzoquinone ⇌ S-Adenosyl-L-homocysteine + Ubiquinone-8 in the cytosol. 3-demethylubiquinone-9 3-o-methyltransferase (EC 2.1.1.64), encoded by 1005481.3.3091_11.peg or 1005481.3.3091_11.peg.
- S-Adenosyl-L-homocysteine + Menaquinol 7 + Nicotinamide adenine dinucleotide phosphate → 2-Demethylmenaquinone 7 + S-Adenosyl-L-methionine + Nicotinamide adenine dinucleotide phosphate - reduced in the cytosol. S-adenosylmethione,2-demthylmenaquinone methyltransferase (menaquinone 7), no gene assigned.
- 2-Demethylmenaquinone 7 + Carbon dioxide + Nicotinamide adenine dinucleotide - reduced + Diphosphate → 1,4-Dihydroxy-2-naphthoate + all-trans-Heptaprenyl diphosphate + Nicotinamide adenine dinucleotide in the cytosol. 1,4-dihydroxy-2-naphthoate polyprenyltransferase (EC 2.5.1.74), no gene assigned.
- 1,4-Dihydroxy-2-naphthoate + Phytyl diphosphate ⇌ Carbon dioxide + Demethylphylloquinone + proton + Diphosphate in the cytosol. 1,4-dihydroxy-2-naphthoate octaprenyltransferase (EC 2.5.1.74), encoded by WP_001308187.1.
- 1,4-Dihydroxy-2-naphthoate + all-trans-Octaprenyl diphosphate → 2-Demethylmenaquinone 8 + Carbon dioxide + proton + Diphosphate in the cytosol. 1,4-dihydroxy-2-naphthoate octaprenyltransferase, encoded by 1005481.3.4911.peg.
- 2-Demethylmenaquinone 8 + S-Adenosyl-L-methionine ⇌ S-Adenosyl-L-homocysteine + proton + Menaquinone 8 in the cytosol. S-adenosylmethione:2-demthylmenaquinone methyltransferase (menaquinone 8), encoded by 1005481.3.4807.peg.
- 1,4-Dihydroxy-2-naphthoate + proton + all-trans-Octaprenyl diphosphate → 2-Demethylmenaquinol 8 + Carbon dioxide + Diphosphate in the cytosol. 1,4-dihydroxy-2-naphthoate octaprenyltransferase (EC 2.5.1.74), encoded by WP_001308187.1.
- 2-Demethylmenaquinol 8 + S-Adenosyl-L-methionine → S-Adenosyl-L-homocysteine + proton + Menaquinol 8 in the cytosol. S-adenosylmethione:2-demthylmenaquinole methyltransferase (menaquinone 8) (EC 2.1.1.163), no gene assigned.
- 2-Octaprenyl-3-methyl-5-hydroxy-6-methoxy-1,4-benzoquinol + S-Adenosyl-L-methionine → S-Adenosyl-L-homocysteine + proton + Ubiquinol-8 in the cytosol. 3-Dimethylubiquinonol 3-methyltransferase (EC 2.1.1.64), no gene assigned.
- 2-Octaprenyl-6-hydroxyphenol + S-Adenosyl-L-methionine → 2-Octaprenyl-6-methoxyphenol + S-Adenosyl-L-homocysteine + proton in the cytosol. 2-octaprenyl-6-hydroxyphenol methylase (EC 2.1.1.222, 2.1.1.64), encoded by 1005481.3.3091_11.peg or 1005481.3.3091_11.peg.
- 2-Octaprenyl-6-methoxyphenol + O2 → 2-Octaprenyl-6-methoxy-1,4-benzoquinone + Water in the cytosol. 2-octaprenyl-6-methoxyphenol hydroxylase (EC 1.14.13.-), encoded by 1005481.3.3804.peg.
- 2-Octaprenyl-6-methoxyphenol + 2 ATP + 3 Water + Nicotinamide adenine dinucleotide → 2-Octaprenyl-6-methoxy-1,4-benzoquinol + 2 ADP + 3 proton + Nicotinamide adenine dinucleotide - reduced + 2 hydrogenphosphate in the cytosol. 2-octaprenyl-6-methoxyphenol hydroxylase (anaerobic) (EC 1.14.13.-), no gene assigned.
- 2-Octaprenyl-6-methoxy-1,4-benzoquinol + S-Adenosyl-L-methionine → 2-Octaprenyl-3-methyl-6-methoxy- 1,4-benzoquinol + S-Adenosyl-L-homocysteine + proton in the cytosol. 2-Octaprenyl-6-methoxy-benzoquinol methylase (EC 2.1.1.201), no gene assigned.
- 2-Octaprenyl-3-methyl-6-methoxy- 1,4-benzoquinol + 2 ATP + 3 Water + Nicotinamide adenine dinucleotide → 2-Octaprenyl-3-methyl-5-hydroxy-6-methoxy-1,4-benzoquinol + 2 ADP + 3 proton + Nicotinamide adenine dinucleotide - reduced + 2 hydrogenphosphate in the cytosol. 2-Octaprenyl-3-methyl-6-methoxy-1,4-benzoquinol hydroxylase (anaerobic) (EC 1.14.13.-), no gene assigned.
- chorismate → 4-hydroxybenzoate + Pyruvate in the cytosol. Chorismate pyruvate lyase (EC 4.1.3.40), encoded by 1005481.3.5021_1.peg.
- 4-hydroxybenzoate + all-trans-Octaprenyl diphosphate → 3-Octaprenyl-4-hydroxybenzoate + Diphosphate in the cytosol. Hydroxybenzoate octaprenyltransferase (EC 2.5.1.39), encoded by 1005481.3.5022_4.peg.
- 3-Octaprenyl-4-hydroxybenzoate + proton → 2-Octaprenylphenol + Carbon dioxide in the cytosol. Octaprenyl-hydroxybenzoate decarboxylase (EC 4.1.1.-), encoded by 1005481.3.4815_6.peg.
- 2-Octaprenylphenol + 2 ATP + 3 Water + Nicotinamide adenine dinucleotide → 2-Octaprenyl-6-hydroxyphenol + 2 ADP + 3 proton + Nicotinamide adenine dinucleotide - reduced + 2 hydrogenphosphate in the cytosol. 2-Octaprenylphenol hydroxylase (anaerobic), no gene assigned.
- 2-Oxoglutarate + proton + Isochorismate ⇌ 2-Succinyl-6-hydroxy-2,4-cyclohexadiene-1-carboxylate + Carbon dioxide + Pyruvate in the cytosol. 2 succinyl 6 hydroxy 2 4 cyclohexadiene 1 carboxylate synthase (EC 4.2.99.20, 2.2.1.9), no gene assigned.
- 2-Succinyl-6-hydroxy-2,4-cyclohexadiene-1-carboxylate → Water + o-Succinylbenzoate in the cytosol. O-succinylbenzoate-CoA synthase (EC 4.2.1.-), encoded by 1005481.3.3125.peg.
- ATP + Coenzyme A + o-Succinylbenzoate → AMP + Diphosphate + O-Succinylbenzoyl-CoA in the cytosol. o-succinylbenzoate-CoA ligase (EC 6.2.1.26), encoded by 1005481.3.3124.peg.
- proton + O-Succinylbenzoyl-CoA → 1,4-Dihydroxy-2-naphthoyl-CoA + Water in the cytosol. 1,4-dihydroxy-2-naphthoyl-CoA synthase, encoded by EC93001_RS17175.
- 1,4-Dihydroxy-2-naphthoyl-CoA + Water → Coenzyme A + 1,4-Dihydroxy-2-naphthoate + proton in the cytosol. 1,4-dihydroxy-2-naphthoyl-CoA hydrolase, encoded by 1005481.3.2419.peg.
- O-Succinylbenzoyl-CoA → Coenzyme A + 1,4-Dihydroxy-2-naphthoate in the cytosol. naphthoate synthase (EC 4.1.3.36), encoded by 1005481.3.3126.peg.
- chorismate ⇌ Isochorismate in the cytosol. isochorismate synthase (EC 5.4.99.6), encoded by 1005481.3.871.peg or 1005481.3.3129.peg.
- 2-Oxoglutarate + proton + Isochorismate → 2-Succinyl-5-enolpyruvyl-6-hydroxy-3-cyclohexene-1-carboxylate + Carbon dioxide in the cytosol. 2-succinyl-5-enolpyruvyl-6-hydroxy-3-cyclohexene-1-carboxylic-acid synthase (EC 2.2.1.9), encoded by 1005481.3.3128.peg.
- 2-Succinyl-5-enolpyruvyl-6-hydroxy-3-cyclohexene-1-carboxylate → 2-Succinyl-6-hydroxy-2,4-cyclohexadiene-1-carboxylate + Pyruvate in the cytosol. 2-succinyl-6-hydroxy-2,4-cyclohexadiene-1-carboxylate synthase (EC 4.2.99.20), encoded by 1005481.3.3127.peg.

Subsystem: Ubiquinone and other terpenoid-quinone biosynthesis